Glyoxylate and dicarboxylate metabolism in Helicobacter pylori Shi169
Subsystem of Path2Models BMID000000142527, a genome-scale metabolic model of Helicobacter pylori Shi169. It holds 15 reactions and 12 genes.
The model assigns no subsystems; reactions are grouped by the KEGG pathway of their KEGG reaction, so a group may be only a fragment of its pathway. Arrows are two-way because the pipeline did not curate directions.

1. isocitrate hydro-lyase (cis-aconitate-forming) (MNXR30609_i), EC 4.2.1.3
   H2O + cis-aconitate(3-) <-> isocitrate(3-)  (intracellular)
   Genes: HPSH169_03995

2. citrate hydro-lyase (cis-aconitate-forming) (MNXR443_i), EC 4.2.1.3, 4.2.1.4
   H2O + cis-aconitate(3-) <-> citrate  (intracellular)
   Genes: HPSH169_03995

3. acetyl-CoA:oxaloacetate C-acetyltransferase (thioester-hydrolysing) (MNXR1298_i), EC 2.3.3.1, 2.3.3.3, 4.1.3.7
   H2O + acetyl-CoA(4-) + oxaloacetate <-> H(+) + CoA + citrate  (intracellular)
   Genes: HPSH169_00120

4. Acetyl-CoA:acetyl-CoA C-acetyltransferase (MNXR341_i), EC 2.3.1.16, 2.3.1.9
   CoA + acetoacetyl-CoA(4-) <-> 2 acetyl-CoA(4-)  (intracellular)
   Genes: HPSH169_03550

5. L-Glutamate:ammonia ligase (ADP-forming) (MNXR32767_i), EC 6.3.1.2
   H(+) + L-glutamine zwitterion + ADP + phosphate <-> NH4(+) + ATP + L-glutamate  (intracellular)
   Genes: HPSH169_02625

6. Formamide amidohydrolase (MNXR2273_i), EC 3.5.1.49
   formamide + H2O <-> NH4(+) + formate  (intracellular)
   Genes: HPSH169_06155

7. 10-Formyltetrahydrofolate amidohydrolase (MNXR2317_i), EC 3.5.1.10
   H2O + 10-formyltetrahydrofolate(2-) <-> H(+) + formate + (6S)-5,6,7,8-tetrahydrofolate  (intracellular)
   Genes: HPSH169_07030

8. 5,10-Methylenetetrahydrofolate:glycine hydroxymethyltransferase (MNXR2619_i), EC 2.1.2.1
   (6R)-5,10-methylenetetrahydrofolate + H2O + glycine <-> L-serine + (6S)-5,6,7,8-tetrahydrofolate  (intracellular)
   Genes: HPSH169_00895

9. L-Serine:glyoxylate aminotransferase (MNXR5465_i), EC 2.6.1.45
   L-serine + glyoxylate <-> glycine + 3-hydroxypyruvate  (intracellular)
   Genes: HPSH169_00895

10. 4-hydroxy-2-oxoglutarate glyoxylate-lyase (pyruvate-forming) (MNXR1487_i), EC 4.1.1.3, 4.1.2.14, 4.1.3.16
   pyruvate + glyoxylate <-> 4-hydroxy-2-oxoglutarate(2-)  (intracellular)
   Genes: HPSH169_05420

11. Glycolate:oxygen 2-oxidoreductase (MNXR2764_i), EC 1.1.3.-, 1.1.3.15
   hydrogen peroxide + glyoxylate <-> glycolate + dioxygen  (intracellular)
   Genes: HPSH169_02610 or HPSH169_03415

12. glycolate:NADP+ oxidoreductase (MNXR2760_i), EC 1.1.1.26, 1.1.1.79
   H(+) + NADPH + glyoxylate <-> glycolate + NADP(+)  (intracellular)
   Genes: HPSH169_02610 or HPSH169_03415

13. Glycolate:NAD+ oxidoreductase (MNXR2759_i), EC 1.1.1.26, 1.1.1.29, 1.1.1.79
   H(+) + NADH(2-) + glyoxylate <-> glycolate + NAD(+)  (intracellular)
   Genes: HPSH169_02610 or HPSH169_03415

14. glycolate:acceptor 2-oxidoreductase (MNXR56637_i), EC 1.1.99.14
   AH2 + glyoxylate <-> glycolate + an oxidized electron acceptor  (intracellular)
   Genes: HPSH169_02610 or HPSH169_03415

15. hydrogen-peroxide:hydrogen-peroxide oxidoreductase (MNXR1045_i), EC 1.11.1.21, 1.11.1.6
   2 H2O + dioxygen <-> 2 hydrogen peroxide  (intracellular)
   Genes: HPSH169_02505 or HPSH169_04475